# Cysteine and methionine metabolism - Vibrio parahaemolyticus RIMD 2210633
KEGG pathway vpa00270
Organism: Vibrio parahaemolyticus RIMD 2210633 (Prokaryotes > Bacteria > other Gammaproteobacteria > Vibrio)
Projected from a reference pathway through KEGG orthologs, so not all of it need apply to this organism.
Class: Metabolism > Amino acid metabolism

Cysteine and methionine are sulfur-containing amino acids. Cysteine is synthesized from serine through different pathways in different organism groups. In bacteria and plants, cysteine is converted from serine (via acetylserine) by transfer of hydrogen sulfide. In animals, methionine-derived homocysteine is used as sulfur source and its condensation product with serine (cystathionine) is converted to cysteine. Cysteine is metabolized to pyruvate in multiple routes. Methionine is an essential amino acid, which animals cannot synthesize. In bacteria and plants, methionine is synthesized from aspartate. S-Adenosylmethionine (SAM), synthesized from methionine and ATP, is a methyl group donor in many important transfer reactions including DNA methylation for regulation of gene expression. SAM may also be used to regenerate methionine in the methionine salvage pathway.

Methionine biosynthesis, aspartate => homoserine => methionine (module M00017, complete in this genome)
1) L-Aspartate => 4-Phospho-L-aspartate. ATP + L-Aspartate <=> ADP + 4-Phospho-L-aspartate (R00480, EC 2.7.2.4). Catalysed by aspartate kinase: VP1719, VP2547, VP2715; bifunctional aspartokinase / homoserine dehydrogenase 1: VP0494; bifunctional aspartokinase / homoserine dehydrogenase 2: VP2764.
2) 4-Phospho-L-aspartate => L-Aspartate 4-semialdehyde. L-Aspartate 4-semialdehyde + Orthophosphate + NADP+ <=> 4-Phospho-L-aspartate + NADPH + H+ (R02291, EC 1.2.1.11). Catalysed by aspartate-semialdehyde dehydrogenase: VP2124, VP2192.
3) L-Aspartate 4-semialdehyde <=> L-Homoserine. L-Homoserine + NAD+ <=> L-Aspartate 4-semialdehyde + NADH + H+ (R01773, EC 1.1.1.3). Catalysed by bifunctional aspartokinase / homoserine dehydrogenase 1: VP0494; bifunctional aspartokinase / homoserine dehydrogenase 2: VP2764. Alternatively: L-Homoserine + NADP+ <=> L-Aspartate 4-semialdehyde + NADPH + H+ (R01775, EC 1.1.1.3). Catalysed by bifunctional aspartokinase / homoserine dehydrogenase 1: VP0494; bifunctional aspartokinase / homoserine dehydrogenase 2: VP2764.
4) L-Homoserine <=> O-Succinyl-L-homoserine. Succinyl-CoA + L-Homoserine <=> CoA + O-Succinyl-L-homoserine (R01777, EC 2.3.1.46). Catalysed by homoserine O-succinyltransferase/O-acetyltransferase: VP1751.
5) O-Succinyl-L-homoserine => L-Cystathionine. O-Succinyl-L-homoserine + L-Cysteine <=> L-Cystathionine + Succinate (R03260, EC 2.5.1.48). Catalysed by cystathionine gamma-synthase: VP2765.
6) From the product of step 3: L-Homoserine => O-Phospho-L-homoserine. ATP + L-Homoserine <=> ADP + O-Phospho-L-homoserine (R01771, EC 2.7.1.39). Catalysed by homoserine kinase: VP0495.
7) O-Phospho-L-homoserine => L-Cystathionine. Reaction R13363. No gene is listed for this step.
8) L-Cystathionine => L-Homocysteine. L-Cystathionine + H2O <=> L-Homocysteine + Ammonia + Pyruvate (R01286, EC 4.4.1.13). Catalysed by cysteine-S-conjugate beta-lyase: VP1182.
9) L-Homocysteine => L-Methionine. 5-Methyltetrahydrofolate + L-Homocysteine <=> Tetrahydrofolate + L-Methionine (R00946, EC 2.1.1.13). Catalysed by 5-methyltetrahydrofolate--homocysteine methyltransferase: VP2717. Alternatively: 5-Methyltetrahydropteroyltri-L-glutamate + L-Homocysteine <=> Tetrahydropteroyltri-L-glutamate + L-Methionine (R04405, EC 2.1.1.14). Catalysed by 5-methyltetrahydropteroyltriglutamate--homocysteine methyltransferase: VP1974, VP1991.

Cysteine biosynthesis, serine => cysteine (module M00021, complete in this genome)
1) L-Serine <=> O-Acetyl-L-serine. L-Serine + Acetyl-CoA <=> O-Acetyl-L-serine + CoA (R00586, EC 2.3.1.30). Catalysed by serine O-acetyltransferase: VP2833.
2) O-Acetyl-L-serine + Hydrogen sulfide => L-Cysteine. O-Acetyl-L-serine + Hydrogen sulfide <=> L-Cysteine + Acetate (R00897, EC 2.5.1.47). Catalysed by cysteine synthase: VP0797, VP0946.

Cysteine biosynthesis, methionine => cysteine (module M00609, partly present)
1) L-Methionine => S-Adenosyl-L-methionine. Orthophosphate + Diphosphate + S-Adenosyl-L-methionine <=> ATP + L-Methionine + H2O (R00177, EC 2.5.1.6). Catalysed by S-adenosylmethionine synthetase: VP2606.
2) S-Adenosyl-L-methionine => S-Adenosyl-L-homocysteine. Reaction R10404. No gene is listed for this step.
3) S-Adenosyl-L-homocysteine => S-Ribosyl-L-homocysteine. S-Adenosyl-L-homocysteine + H2O <=> S-Ribosyl-L-homocysteine + Adenine (R00194, EC 3.2.2.9). Catalysed by adenosylhomocysteine nucleosidase: VP0479, VPA1089.
4) S-Ribosyl-L-homocysteine => L-Homocysteine. S-Ribosyl-L-homocysteine <=> (S)-4,5-Dihydroxypentane-2,3-dione + L-Homocysteine (R01291, EC 4.4.1.21). Catalysed by S-ribosylhomocysteine lyase: VP2537.
5) L-Homocysteine => L-Cystathionine. Reaction R10305. No gene is listed for this step.
6) L-Cystathionine <=> L-Cysteine. Reaction R01001. No gene is listed for this step.

Further reactions
  5'-Methylthioadenosine => 5-Methylthio-D-ribose. 5'-Methylthioadenosine + H2O <=> Adenine + 5-Methylthio-D-ribose (R01401, EC 3.2.2.9). Catalysed by adenosylhomocysteine nucleosidase: VP0479, VPA1089.
  5'-Methylthioadenosine => S-Methyl-5-thio-D-ribose 1-phosphate. 5'-Methylthioadenosine + Orthophosphate <=> Adenine + S-Methyl-5-thio-D-ribose 1-phosphate (R01402, EC 2.4.2.28). Catalysed by purine-nucleoside/S-methyl-5'-thioadenosine phosphorylase / adenosine deaminase: VP0560.
  4-Methylthio-2-oxobutanoic acid => L-Methionine. 4-Methylthio-2-oxobutanoic acid + L-Glutamate <=> L-Methionine + 2-Oxoglutarate (R07396, EC 2.6.1.57). Catalysed by aromatic-amino-acid transaminase: VP1900.
  Methanethiol => L-Methionine. O-Acetyl-L-homoserine + Methanethiol <=> L-Methionine + Acetate (R00651, EC 2.5.1.49). Catalysed by O-acetylhomoserine (thiol)-lyase: VP0629.
  S-Adenosyl-L-methionine => N-Acyl-L-homoserine lactone + 5'-Methylthioadenosine. Acyl-[acyl-carrier protein] + S-Adenosyl-L-methionine <=> Acyl-carrier protein + 5'-Methylthioadenosine + N-Acyl-L-homoserine lactone (R08940, EC 2.3.1.184). Catalysed by acyl homoserine lactone synthase: VP1967.
  L-Homoserine => O-Acetyl-L-homoserine. Acetyl-CoA + L-Homoserine <=> CoA + O-Acetyl-L-homoserine (R01776, EC 2.3.1.31). Catalysed by homoserine O-succinyltransferase/O-acetyltransferase: VP1751.
  O-Acetyl-L-homoserine => L-Homocysteine. O-Acetyl-L-homoserine + Hydrogen sulfide <=> L-Homocysteine + Acetate (R01287, EC 2.5.1.49). Catalysed by O-acetylhomoserine (thiol)-lyase: VP0629.
  O-Acetyl-L-homoserine => L-Homocysteine. O-Acetyl-L-homoserine + Thiosulfate + Thioredoxin + H+ <=> L-Homocysteine + Sulfite + Thioredoxin disulfide + Acetate (R02026). Catalysed by cystathionine gamma-synthase: VP2765; O-acetylhomoserine (thiol)-lyase: VP0629.
  O-Acetyl-L-homoserine => L-Cystathionine. O-Acetyl-L-homoserine + L-Cysteine <=> L-Cystathionine + Acetate (R03217, EC 2.5.1.48). Catalysed by cystathionine gamma-synthase: VP2765.
  O-Succinyl-L-homoserine => 2-Oxobutanoate. O-Succinyl-L-homoserine + H2O <=> 2-Oxobutanoate + Succinate + Ammonia (R00999, EC 2.5.1.48). Catalysed by cystathionine gamma-synthase: VP2765.
  2-Oxobutanoate <=> (S)-2-Aminobutanoate. (S)-2-Aminobutanoate + 2-Oxoglutarate <=> 2-Oxobutanoate + L-Glutamate (R10991, EC 2.6.1.42). Catalysed by branched-chain amino acid aminotransferase: VP3060.
  (S)-2-Aminobutanoate => gamma-L-Glutamyl-L-2-aminobutyrate. ATP + L-Glutamate + (S)-2-Aminobutanoate <=> ADP + Orthophosphate + gamma-L-Glutamyl-L-2-aminobutyrate (R10993, EC 6.3.2.2). Catalysed by glutamate---cysteine ligase: VP2539.
  O-Succinyl-L-homoserine => L-Homocysteine. O-Succinyl-L-homoserine + Hydrogen sulfide <=> L-Homocysteine + Succinate (R01288, EC 2.5.1.48). Catalysed by cystathionine gamma-synthase: VP2765.
  L-Cysteine <=> Pyruvate. L-Cysteine + H2O <=> Hydrogen sulfide + Pyruvate + Ammonia (R00782, EC 4.4.1.13, 4.4.1.28). Catalysed by cysteine-S-conjugate beta-lyase: VP1182; L-cysteine desulfidase: VP0946.
  3-Sulfino-L-alanine => 3-Sulfinylpyruvate. 3-Sulfino-L-alanine + 2-Oxoglutarate <=> 3-Sulfinylpyruvate + L-Glutamate (R02619, EC 2.6.1.1). Catalysed by aspartate aminotransferase: VPA0936.
  Mercaptopyruvate => 3-Mercaptolactate. 3-Mercaptolactate + NAD+ <=> Mercaptopyruvate + NADH + H+ (R03104, EC 1.1.1.27). Catalysed by L-lactate dehydrogenase: VPA0147.
  Mercaptopyruvate => Pyruvate. Mercaptopyruvate + Thioredoxin <=> Hydrogen sulfide + Pyruvate + Thioredoxin disulfide (R03105, EC 2.8.1.2). Catalysed by thiosulfate/3-mercaptopyruvate sulfurtransferase: VP1200, VPA1175.
  L-Cysteine <=> Mercaptopyruvate. L-Cysteine + 2-Oxoglutarate <=> Mercaptopyruvate + Glutamate (R00896, EC 2.6.1.1). Catalysed by aspartate aminotransferase: VPA0936.
  L-Cysteate <=> 3-Sulfopyruvate. L-Cysteate + 2-Oxoglutarate <=> 3-Sulfopyruvate + L-Glutamate (R02433, EC 2.6.1.1). Catalysed by aspartate aminotransferase: VPA0936.
  L-Cysteine <=> D-Cysteine (R00903, EC 5.1.1.10). Catalysed by amino-acid racemase: VP2848.
  L-Cystine => Thiocysteine. L-Cystine + H2O <=> Pyruvate + Ammonia + Thiocysteine (R02408, EC 4.4.1.13). Catalysed by cysteine-S-conjugate beta-lyase: VP1182.
  L-Serine => Dehydroalanine. L-Serine <=> Dehydroalanine + H2O (R00590, EC 4.3.1.17). Catalysed by L-serine dehydratase: VP1880, VPA0254.
  O-Phospho-L-serine <=> 3-Phosphonooxypyruvate. O-Phospho-L-serine + 2-Oxoglutarate <=> 3-Phosphonooxypyruvate + L-Glutamate (R04173, EC 2.6.1.52). Catalysed by phosphoserine aminotransferase: VP1247.
  3-Phosphonooxypyruvate <=> 3-Phospho-D-glycerate. 3-Phospho-D-glycerate + NAD+ <=> 3-Phosphonooxypyruvate + NADH + H+ (R01513, EC 1.1.1.95). Catalysed by D-3-phosphoglycerate dehydrogenase / 2-oxoglutarate reductase: VP2593.
  O-Phospho-L-serine => L-Cysteine. O-Phospho-L-serine + Hydrogen sulfide <=> L-Cysteine + Orthophosphate (R07274, EC 2.5.1.47). Catalysed by cysteine synthase: VP0797, VP0946.
  L-Methionine S-oxide => L-Methionine. L-Methionine + Thioredoxin disulfide + H2O <=> L-Methionine S-oxide + Thioredoxin (R02025, EC 1.8.4.14). Catalysed by L-methionine (R)-S-oxide reductase: VP1608.
  (2R)-3-Sulfolactate <=> 3-Sulfopyruvate. (2R)-3-Sulfolactate + NAD+ <=> 3-Sulfopyruvate + NADH + H+ (R07136, EC 1.1.1.37). Catalysed by malate dehydrogenase: VP0325.

Compounds on the reference map, across all species
S-Adenosyl-L-methionine; S-Adenosyl-L-homocysteine; Pyruvate; L-Alanine; L-Aspartate; Glutathione; Sulfate; L-Serine; L-Methionine; Sulfite; L-Cysteine; 2-Oxobutanoate; L-Homocysteine; 5'-Methylthioadenosine; 3-Phospho-D-glycerate; L-Homoserine; Hydrogen sulfide; Methanethiol; L-Aspartate 4-semialdehyde; L-Cystine; L-Cysteate; 3-Sulfino-L-alanine; D-Cysteine; Mercaptopyruvate; O-Acetyl-L-serine; O-Phospho-L-serine; O-Acetyl-L-homoserine; O-Succinyl-L-homoserine; S-Adenosylmethioninamine; 4-Methylthio-2-oxobutanoic acid; 1-Aminocyclopropane-1-carboxylate; L-Homocystine; Thiocysteine; Dehydroalanine; L-Cystathionine; (S)-2-Aminobutanoate; L-Methionine S-oxide; 4-Phospho-L-aspartate; 5-Methylthio-D-ribose; N-Formylmethionine; 3-Phosphonooxypyruvate; S-Inosyl-L-homocysteine; S-Ribosyl-L-homocysteine; S-Methyl-5-thio-D-ribose 1-phosphate; S-Methyl-5-thio-D-ribulose 1-phosphate; Nicotianamine; Aminoacyl-L-methionine; S-Glutathionyl-L-cysteine; 3-Sulfinylpyruvate; 3-Sulfopyruvate; 3-Mercaptolactate; S-Sulfo-L-cysteine; Ethylene; 3-(Methylthio)propanoate; Sulfur dioxide; 1-Deoxy-D-xylulose 5-phosphate; HSO3-; (S)-3-Sulfolactate; (2R)-3-Sulfolactate; 1,2-Dihydroxy-5-(methylthio)pent-1-en-3-one; 2,3-Diketo-5-methylthiopentyl-1-phosphate; 2-Hydroxy-3-keto-5-methylthiopentenyl-1-phosphate; N-Acyl-L-homoserine lactone; 5'-S-Methyl-5'-thioinosine; gamma-L-Glutamyl-L-2-aminobutyrate; Ophthalmate; S-Methyl-1-thio-D-xylulose 5-phosphate

Modules complete in this genome
  Cysteine biosynthesis, serine => cysteine (M00021)
  Methionine biosynthesis, aspartate => homoserine => methionine (M00017)

Related pathways
  Glycolysis / Gluconeogenesis; Alanine, aspartate and glutamate metabolism; Glycine, serine and threonine metabolism; Valine, leucine and isoleucine biosynthesis; Taurine and hypotaurine metabolism; Glutathione metabolism; Pyruvate metabolism; Propanoate metabolism; Pantothenate and CoA biosynthesis; Terpenoid backbone biosynthesis; Sulfur metabolism
